One subsystem of Path2Models BMID000000140916, a genome-scale metabolic model of Pyrococcus kodakaraensis (strain ATCC BAA-918 / JCM 12380 / KOD1): 1 reaction and 1 gene.
The model assigns no subsystems; reactions are grouped by the KEGG pathway of their KEGG reaction, so a group may be only a fragment of its pathway. Arrows are two-way because the pipeline did not curate directions.

reaction | equation | compartment | EC | gene rule | PMID
butanoyl-CoA:acetyl-CoA C-butanoyltransferase | CoA + 3-oxohexanoyl-CoA <-> acetyl-CoA(4-) + butanoyl-CoA | intracellular | 2.3.1.155, 2.3.1.16, 2.3.1.9 | TK_RS00885 | -

Subsystem: Fatty acid elongation